Peptidoglycan biosynthesis in Adlercreutzia equolifaciens DSM 19450
Subsystem of 1384484.3 (emmamglass/ProbioticsAndWomensHealth), a genome-scale metabolic model of Adlercreutzia equolifaciens DSM 19450. It holds 8 reactions and 10 genes.
The model file names no subsystems; reactions are grouped by the subsystem or pathway that their identifiers have in BiGG, VMH, KEGG or MetaCyc, so a group may be only a fragment of its pathway.
The model names genes by KEGG entries, such as dsf:UWK_01734. These are probably homologs, not this organism's own genes.

1. Udp-N-Acetylmuramoyl-L-Alanyl-D-Glutamyl-L-Lysine:Alanyl-D-Alanine Ligase (Adp-Forming), EC 6.3.2.10
   UDP-N-acetylmuramoyl-L-alanyl-D-glutamyl-L-lysine + ATP + Ala-Ala <=> UDP-N-acetylmuramoyl-L-alanyl-D-glutamyl-L-lysyl-D-alanyl-D-alanine + ADP + Phosphate + H+  (cytosol)
   Genes: dsf:UWK_01734 or aeq:AEQU_1426 or slac:SKTS_14590 or halk:CUU95_12670

2. Undecaprenyl-diphosphate phosphohydrolase, EC 3.6.1.27
   Bactoprenyl diphosphate + H2O => Phosphate + 2 H+ + Undecaprenylphosphate  (cytosol)
   Genes: aeq:AEQU_0459 or bhan:CGC63_05675 or psed:DM292_00360

3. Udpmurac(Oyl-L-Ala-D-Gamma-Glu-L-Lys-D-Ala-D-Ala):Undecaprenyl-Phosphate Phospho-N-Acetylmuramoyl-Pentapeptide-Transferase, EC 2.7.8.13
   UDPMurAc(oyl-L-Ala-D-gamma-Glu-L-Lys-D-Ala-D-Ala) + Undecaprenylphosphate <=> MurAc(oyl-L-Ala-D-gamma-Glu-L-Lys-D-Ala-D-Ala)-diphospho- undecaprenol + UMP  (cytosol)
   Genes: aeq:AEQU_1425

4. Udp-N-Acetylmuramoyl-L-Alanyl-Gamma-D-Glutamyl-Meso-2,6-Diaminopimeloyl-D-Alanyl-D-Alanine:Undecaprenyl-Phosphate Phospho-N-Acetylmuramoyl-Pentapeptide-Transferase, EC 2.7.8.13
   Undecaprenylphosphate + UDP-N-acetylmuramoyl-L-alanyl-D-glutamyl-6-carboxy-L-lysyl-D-alanyl- D-alanine <=> UMP + Undecaprenyl-diphospho-N-acetylmuramoyl-L-alanyl-D-glutamyl-meso-2-6-diaminopimeloyl-D-alanyl-D-alanine  (cytosol)
   Genes: aeq:AEQU_1425

5. Udp-N-Acetyl-D-Glucosamine:Undecaprenyl-Diphospho-N-Acetylmuramoyl-L-Alanyl-Gamma-D-Glutamyl-Meso-2,6-Diaminopimeloyl-D-Alanyl-D-Alanine 4-Beta-N-Acetylglucosaminlytransferase, EC 2.4.1.227
   Undecaprenyl-diphospho-N-acetylmuramoyl-L-alanyl-D-glutamyl-meso-2-6-diaminopimeloyl-D-alanyl-D-alanine + UDP-N-acetylglucosamine <=> Undecaprenyl-diphospho-N-acetylmuramoyl--N-acetylglucosamine-L-ala-D-glu-meso-2-6-diaminopimeloyl-D-ala-D-ala + UDP  (cytosol)
   Genes: lxy:O159_16300 or aeq:AEQU_1422

6. Udp-N-Acetyl-D-Glucosamine:N-Acetyl-Alpha-D-Muramyl(Oyl-L-Ala-Gamma-D-Glu-L-Lys-D-Ala-D-Ala)-Diphosphoundecaprenol 4-Beta-N-Acetylglucosaminlytransferase, EC 2.4.1.227
   MurAc(oyl-L-Ala-D-gamma-Glu-L-Lys-D-Ala-D-Ala)-diphospho- undecaprenol + UDP-N-acetylglucosamine <=> Undecaprenyl-diphospho-N-acetylmuramoyl-(N-acetylglucosamine)-L-alanyl-gamma-D-glutamyl-L-lysyl-D-alanyl-D-alanine + UDP  (cytosol)
   Genes: lxy:O159_16300 or aeq:AEQU_1422

7. UDP-N-acetylmuramoyl-L-alanyl-D-glutamate:L-lysine ligase, EC 6.3.2.7
   ATP + L-Lysine + UDP-N-acetylmuramoyl-L-alanyl-D-glutamate => UDP-N-acetylmuramoyl-L-alanyl-gamma-D-glutamyl-L-lysine + ADP + Phosphate + H+  (cytosol)

8. UDP-N-acetylmuramoyl-L-alanyl-D-glutamyl-L-lysine:alanyl-D-alanine, EC 6.3.2.10
   UDP-N-acetylmuramoyl-L-alanyl-gamma-D-glutamyl-L-lysine + ATP + Ala-Ala => UDPMurAc(oyl-L-Ala-D-gamma-Glu-L-Lys-D-Ala-D-Ala) + ADP + Phosphate + H+  (cytosol)

Genes: lxy:O159_16300, aeq:AEQU_1422, dsf:UWK_01734, aeq:AEQU_1426, slac:SKTS_14590, halk:CUU95_12670, aeq:AEQU_0459, bhan:CGC63_05675, psed:DM292_00360, aeq:AEQU_1425